One subsystem of AGORA2 Staphylococcus aureus subsp aureus 21264, a genome-scale metabolic model of Staphylococcus aureus subsp aureus 21264, version 2.01: 6 reactions and 5 genes.

1. (5-Glutamyl)-peptide:amino-acid 5-glutamyltransferase, EC 2.3.2.2
   L-3-Cyanoalanine + L-glutamate + H+ ⇌ gamma-Glutamyl-beta-cyanoalanine + H2O  (cytosol)
   Genes: SA21264_RS14025 or SA21264_RS09180
   MetaNetX MNXR74185

2. (5-Glutamyl)-peptide:amino-acid 5-glutamyltransferase, EC 2.3.2.2
   L-3-Cyanoalanine + L-glutamate + 2 H+ → gamma-Glutamyl-3-aminopropiononitrile + CO2 + H2O  (cytosol)
   Genes: SA21264_RS09180 or SA21264_RS14025
   MetaNetX MNXR79647

3. Alanyl Aminopeptidase (Cys-Gly), EC 3.4.11.1, 3.4.11.2, 3.4.11.23, 3.4.13.-, 3.4.13.18
   L-cysteinylglycine + H2O → L-cysteine + Glycine  (cytosol)
   Genes: SA21264_RS12675 or SA21264_RS12970 or SA21264_RS07555
   Rhea 28786; KEGG R00899; MetaNetX MNXR95828

4. Gamma-Glutamylcysteine Synthetase, EC 6.3.2.2
   ATP + L-cysteine + L-glutamate → ADP + gamma-L-Glutamyl-L-cysteine + H+ + phosphate  (cytosol)
   Rhea 13288; KEGG R00894; MetaNetX MNXR100074

5. Glutathione Synthetase, EC 6.3.2.3
   ATP + gamma-L-Glutamyl-L-cysteine + Glycine → ADP + Reduced glutathione + H+ + phosphate  (cytosol)
   Rhea 13560; KEGG R00497; MetaNetX MNXR100450

6. Gamma-glutamyltransferase, EC 2.3.2.2
   L-cysteinylglycine + L-glutamate → Reduced glutathione + H2O  (cytosol)
   Genes: SA21264_RS14025 or SA21264_RS09180
   MetaNetX MNXR31648

Genes: SA21264_RS14025, SA21264_RS09180, SA21264_RS12675, SA21264_RS12970, SA21264_RS07555

Subsystem: Glutathione metabolism